AGORA2 Acinetobacter guillouiae NIPH 991: Glyoxylate and dicarboxylate metabolism
Organism: Acinetobacter guillouiae NIPH 991
13 reactions and 18 genes.

reaction | equation | compartment | EC | gene rule | PMID
Formate Dehydrogenase | Formate + NAD+ -> CO2 + NADH | cytosol | 1.2.1.2 | F964_RS11925 or F964_RS11930 | -
glu-L[c]:ferredoxin oxidoreductase (transaminating) | Oxidized ferredoxin + 2 L-glutamate <-> 2-Oxoglutarate + Reduced ferredoxin + L-glutamine | cytosol | 1.4.7.1 | F964_RS14670 | -
Glyoxylate synthase, reversible | CoA + H+ + L-malate <-> Acetyl-CoA + glyoxylate + H2O | cytosol | 2.3.3.9 | F964_RS17240 | -
Glyoxylate Oxidase | glyoxylate + H2O + NAD+ -> 2 H+ + NADH + oxalate(2-) | cytosol | - | F964_RS02140 or F964_RS20470 or F964_RS20475 or F964_RS15630 or F964_RS17500 or F964_RS19155 or F964_RS21520 | -
Glycolate dehydrogenase (NAD) | glyoxylate + H+ + NADH -> glycolate + NAD+ | cytosol | 1.1.1.26 | F964_RS13960 and F964_RS13960 | -
Glycolate Dehydrogenase (NADP) | glyoxylate + H+ + NADPH -> glycolate + NADP+ | cytosol | 1.1.1.79 | F964_RS13960 and F964_RS13960 | -
hydroxypyruvate isomerase | 3-hydroxypyruvate <-> 2-Hydroxy-3-oxopropanoate | cytosol | 5.3.1.22 | F964_RS01810 | -
tartronate semialdehyde reductase irreversible | 2-Hydroxy-3-oxopropanoate + H+ + NADH -> D-glycerate + NAD+ | cytosol | - | F964_RS01815 | -
(R,R)-tartrate carboxy-lyase (D-glycerate-forming) | H+ + L-tartrate <-> CO2 + D-glycerate | cytosol | 4.1.1.73 | F964_RS12615 and F964_RS12615 | -
tartronate semialdehyde reductase, NADP | 2-Hydroxy-3-oxopropanoate + H+ + NADPH <-> D-glycerate + NADP+ | cytosol | 1.1.1.60 | F964_RS01815 | -
Phosphoglycolate Phosphatase | 2-phosphonatoglycolate(3-) + H2O -> glycolate + phosphate | cytosol | 3.1.3.18 | F964_RS03130 or F964_RS12240 or F964_RS05685 | -
tartrate dehydrogenase | NAD+ + L-tartrate <-> H+ + NADH + Oxaloglycolate | cytosol | 1.1.1.93 | F964_RS12615 and F964_RS12615 | -
meso-Tartaric acid:NAD+ oxidoreductase | NAD+ + meso-Tartrate <-> H+ + NADH + Oxaloglycolate | cytosol | 1.1.1.93 | F964_RS12615 and F964_RS12615 | -

Genes: F964_RS11925, F964_RS11930, F964_RS14670, F964_RS02140, F964_RS20470, F964_RS20475, F964_RS15630, F964_RS17500, F964_RS19155, F964_RS21520, F964_RS17240, F964_RS13960, F964_RS01810, F964_RS03130, F964_RS12240, F964_RS05685, F964_RS12615, F964_RS01815